Phosphatidate phosphatase LPIN1 (gene LPIN1, UniProt Q14693, HMDBP11805, locus 2p25.1); also called Lipin-1 (part 46 of 86)

Organism: Homo sapiens

Pathways
De Novo Triacylglycerol Biosynthesis TG(20:4(5Z,8Z,11Z,14Z)/18:1(11Z)/22:5(7Z,10Z,13Z,16Z,19Z)) (SMP24814); De Novo Triacylglycerol Biosynthesis TG(20:4(5Z,8Z,11Z,14Z)/18:1(11Z)/22:6(4Z,7Z,10Z,13Z,16Z,19Z)) (SMP24815); De Novo Triacylglycerol Biosynthesis TG(20:4(5Z,8Z,11Z,14Z)/18:1(9Z)/18:3(9Z,12Z,15Z)) (SMP16136); De Novo Triacylglycerol Biosynthesis TG(20:4(5Z,8Z,11Z,14Z)/18:1(9Z)/18:4(6Z,9Z,12Z,15Z)) (SMP24820); De Novo Triacylglycerol Biosynthesis TG(20:4(5Z,8Z,11Z,14Z)/18:1(9Z)/20:4(5Z,8Z,11Z,14Z)) (SMP24816); De Novo Triacylglycerol Biosynthesis TG(20:4(5Z,8Z,11Z,14Z)/18:1(9Z)/20:4(8Z,11Z,14Z,17Z)) (SMP24821); De Novo Triacylglycerol Biosynthesis TG(20:4(5Z,8Z,11Z,14Z)/18:1(9Z)/20:5(5Z,8Z,11Z,14Z,17Z)) (SMP16137); De Novo Triacylglycerol Biosynthesis TG(20:4(5Z,8Z,11Z,14Z)/18:1(9Z)/22:2(13Z,16Z)) (SMP24817); De Novo Triacylglycerol Biosynthesis TG(20:4(5Z,8Z,11Z,14Z)/18:1(9Z)/22:4(7Z,10Z,13Z,16Z)) (SMP24818); De Novo Triacylglycerol Biosynthesis TG(20:4(5Z,8Z,11Z,14Z)/18:1(9Z)/22:5(4Z,7Z,10Z,13Z,16Z)) (SMP24819); De Novo Triacylglycerol Biosynthesis TG(20:4(5Z,8Z,11Z,14Z)/18:1(9Z)/22:5(7Z,10Z,13Z,16Z,19Z)) (SMP16138); De Novo Triacylglycerol Biosynthesis TG(20:4(5Z,8Z,11Z,14Z)/18:1(9Z)/22:6(4Z,7Z,10Z,13Z,16Z,19Z)) (SMP16139); De Novo Triacylglycerol Biosynthesis TG(20:4(5Z,8Z,11Z,14Z)/18:2(9Z,12Z)/18:3(9Z,12Z,15Z)) (SMP16140); De Novo Triacylglycerol Biosynthesis TG(20:4(5Z,8Z,11Z,14Z)/18:2(9Z,12Z)/18:4(6Z,9Z,12Z,15Z)) (SMP24866); De Novo Triacylglycerol Biosynthesis TG(20:4(5Z,8Z,11Z,14Z)/18:2(9Z,12Z)/20:4(5Z,8Z,11Z,14Z)) (SMP24862); De Novo Triacylglycerol Biosynthesis TG(20:4(5Z,8Z,11Z,14Z)/18:2(9Z,12Z)/20:4(8Z,11Z,14Z,17Z)) (SMP24867); De Novo Triacylglycerol Biosynthesis TG(20:4(5Z,8Z,11Z,14Z)/18:2(9Z,12Z)/20:5(5Z,8Z,11Z,14Z,17Z)) (SMP16141); De Novo Triacylglycerol Biosynthesis TG(20:4(5Z,8Z,11Z,14Z)/18:2(9Z,12Z)/22:2(13Z,16Z)) (SMP24863); De Novo Triacylglycerol Biosynthesis TG(20:4(5Z,8Z,11Z,14Z)/18:2(9Z,12Z)/22:4(7Z,10Z,13Z,16Z)) (SMP24864); De Novo Triacylglycerol Biosynthesis TG(20:4(5Z,8Z,11Z,14Z)/18:2(9Z,12Z)/22:5(4Z,7Z,10Z,13Z,16Z)) (SMP24865); De Novo Triacylglycerol Biosynthesis TG(20:4(5Z,8Z,11Z,14Z)/18:2(9Z,12Z)/22:5(7Z,10Z,13Z,16Z,19Z)) (SMP16142); De Novo Triacylglycerol Biosynthesis TG(20:4(5Z,8Z,11Z,14Z)/18:2(9Z,12Z)/22:6(4Z,7Z,10Z,13Z,16Z,19Z)) (SMP16143); De Novo Triacylglycerol Biosynthesis TG(20:4(5Z,8Z,11Z,14Z)/18:3(6Z,9Z,12Z)/18:3(9Z,12Z,15Z)) (SMP24872); De Novo Triacylglycerol Biosynthesis TG(20:4(5Z,8Z,11Z,14Z)/18:3(6Z,9Z,12Z)/18:4(6Z,9Z,12Z,15Z)) (SMP24873); De Novo Triacylglycerol Biosynthesis TG(20:4(5Z,8Z,11Z,14Z)/18:3(6Z,9Z,12Z)/20:4(5Z,8Z,11Z,14Z)) (SMP24868); De Novo Triacylglycerol Biosynthesis TG(20:4(5Z,8Z,11Z,14Z)/18:3(6Z,9Z,12Z)/20:4(8Z,11Z,14Z,17Z)) (SMP24874); De Novo Triacylglycerol Biosynthesis TG(20:4(5Z,8Z,11Z,14Z)/18:3(6Z,9Z,12Z)/20:5(5Z,8Z,11Z,14Z,17Z)) (SMP24875); De Novo Triacylglycerol Biosynthesis TG(20:4(5Z,8Z,11Z,14Z)/18:3(6Z,9Z,12Z)/22:2(13Z,16Z)) (SMP24869); De Novo Triacylglycerol Biosynthesis TG(20:4(5Z,8Z,11Z,14Z)/18:3(6Z,9Z,12Z)/22:4(7Z,10Z,13Z,16Z)) (SMP24870); De Novo Triacylglycerol Biosynthesis TG(20:4(5Z,8Z,11Z,14Z)/18:3(6Z,9Z,12Z)/22:5(4Z,7Z,10Z,13Z,16Z)) (SMP24871); De Novo Triacylglycerol Biosynthesis TG(20:4(5Z,8Z,11Z,14Z)/18:3(6Z,9Z,12Z)/22:5(7Z,10Z,13Z,16Z,19Z)) (SMP24876); De Novo Triacylglycerol Biosynthesis TG(20:4(5Z,8Z,11Z,14Z)/18:3(6Z,9Z,12Z)/22:6(4Z,7Z,10Z,13Z,16Z,19Z)) (SMP24877); De Novo Triacylglycerol Biosynthesis TG(20:4(5Z,8Z,11Z,14Z)/18:3(9Z,12Z,15Z)/18:3(9Z,12Z,15Z)) (SMP24919); De Novo Triacylglycerol Biosynthesis TG(20:4(5Z,8Z,11Z,14Z)/18:3(9Z,12Z,15Z)/18:4(6Z,9Z,12Z,15Z)) (SMP24920); De Novo Triacylglycerol Biosynthesis TG(20:4(5Z,8Z,11Z,14Z)/18:3(9Z,12Z,15Z)/20:4(5Z,8Z,11Z,14Z)) (SMP24915); De Novo Triacylglycerol Biosynthesis TG(20:4(5Z,8Z,11Z,14Z)/18:3(9Z,12Z,15Z)/20:4(8Z,11Z,14Z,17Z)) (SMP24921); De Novo Triacylglycerol Biosynthesis TG(20:4(5Z,8Z,11Z,14Z)/18:3(9Z,12Z,15Z)/20:5(5Z,8Z,11Z,14Z,17Z)) (SMP24922); De Novo Triacylglycerol Biosynthesis TG(20:4(5Z,8Z,11Z,14Z)/18:3(9Z,12Z,15Z)/22:2(13Z,16Z)) (SMP24916); De Novo Triacylglycerol Biosynthesis TG(20:4(5Z,8Z,11Z,14Z)/18:3(9Z,12Z,15Z)/22:4(7Z,10Z,13Z,16Z)) (SMP24917); De Novo Triacylglycerol Biosynthesis TG(20:4(5Z,8Z,11Z,14Z)/18:3(9Z,12Z,15Z)/22:5(4Z,7Z,10Z,13Z,16Z)) (SMP24918); De Novo Triacylglycerol Biosynthesis TG(20:4(5Z,8Z,11Z,14Z)/18:3(9Z,12Z,15Z)/22:5(7Z,10Z,13Z,16Z,19Z)) (SMP24923); De Novo Triacylglycerol Biosynthesis TG(20:4(5Z,8Z,11Z,14Z)/18:3(9Z,12Z,15Z)/22:6(4Z,7Z,10Z,13Z,16Z,19Z)) (SMP24924); De Novo Triacylglycerol Biosynthesis TG(20:4(5Z,8Z,11Z,14Z)/18:4(6Z,9Z,12Z,15Z)/18:3(9Z,12Z,15Z)) (SMP24929); De Novo Triacylglycerol Biosynthesis TG(20:4(5Z,8Z,11Z,14Z)/18:4(6Z,9Z,12Z,15Z)/18:4(6Z,9Z,12Z,15Z)) (SMP24930); De Novo Triacylglycerol Biosynthesis TG(20:4(5Z,8Z,11Z,14Z)/18:4(6Z,9Z,12Z,15Z)/20:4(5Z,8Z,11Z,14Z)) (SMP24925); De Novo Triacylglycerol Biosynthesis TG(20:4(5Z,8Z,11Z,14Z)/18:4(6Z,9Z,12Z,15Z)/20:4(8Z,11Z,14Z,17Z)) (SMP24931); De Novo Triacylglycerol Biosynthesis TG(20:4(5Z,8Z,11Z,14Z)/18:4(6Z,9Z,12Z,15Z)/20:5(5Z,8Z,11Z,14Z,17Z)) (SMP24932); De Novo Triacylglycerol Biosynthesis TG(20:4(5Z,8Z,11Z,14Z)/18:4(6Z,9Z,12Z,15Z)/22:2(13Z,16Z)) (SMP24926); De Novo Triacylglycerol Biosynthesis TG(20:4(5Z,8Z,11Z,14Z)/18:4(6Z,9Z,12Z,15Z)/22:4(7Z,10Z,13Z,16Z)) (SMP24927); De Novo Triacylglycerol Biosynthesis TG(20:4(5Z,8Z,11Z,14Z)/18:4(6Z,9Z,12Z,15Z)/22:5(4Z,7Z,10Z,13Z,16Z)) (SMP24928); De Novo Triacylglycerol Biosynthesis TG(20:4(5Z,8Z,11Z,14Z)/18:4(6Z,9Z,12Z,15Z)/22:5(7Z,10Z,13Z,16Z,19Z)) (SMP24933); De Novo Triacylglycerol Biosynthesis TG(20:4(5Z,8Z,11Z,14Z)/18:4(6Z,9Z,12Z,15Z)/22:6(4Z,7Z,10Z,13Z,16Z,19Z)) (SMP24934); De Novo Triacylglycerol Biosynthesis TG(20:4(5Z,8Z,11Z,14Z)/20:0/18:3(9Z,12Z,15Z)) (SMP24760); De Novo Triacylglycerol Biosynthesis TG(20:4(5Z,8Z,11Z,14Z)/20:0/18:4(6Z,9Z,12Z,15Z)) (SMP24761); De Novo Triacylglycerol Biosynthesis TG(20:4(5Z,8Z,11Z,14Z)/20:0/20:4(5Z,8Z,11Z,14Z)) (SMP24756); De Novo Triacylglycerol Biosynthesis TG(20:4(5Z,8Z,11Z,14Z)/20:0/20:4(8Z,11Z,14Z,17Z)) (SMP24762); De Novo Triacylglycerol Biosynthesis TG(20:4(5Z,8Z,11Z,14Z)/20:0/20:5(5Z,8Z,11Z,14Z,17Z)) (SMP24763); De Novo Triacylglycerol Biosynthesis TG(20:4(5Z,8Z,11Z,14Z)/20:0/22:2(13Z,16Z)) (SMP24757); De Novo Triacylglycerol Biosynthesis TG(20:4(5Z,8Z,11Z,14Z)/20:0/22:4(7Z,10Z,13Z,16Z)) (SMP24758); De Novo Triacylglycerol Biosynthesis TG(20:4(5Z,8Z,11Z,14Z)/20:0/22:5(4Z,7Z,10Z,13Z,16Z)) (SMP24759); De Novo Triacylglycerol Biosynthesis TG(20:4(5Z,8Z,11Z,14Z)/20:0/22:5(7Z,10Z,13Z,16Z,19Z)) (SMP24764); De Novo Triacylglycerol Biosynthesis TG(20:4(5Z,8Z,11Z,14Z)/20:0/22:6(4Z,7Z,10Z,13Z,16Z,19Z)) (SMP24765); De Novo Triacylglycerol Biosynthesis TG(20:4(5Z,8Z,11Z,14Z)/20:1(11Z)/18:3(9Z,12Z,15Z)) (SMP24826); De Novo Triacylglycerol Biosynthesis TG(20:4(5Z,8Z,11Z,14Z)/20:1(11Z)/18:4(6Z,9Z,12Z,15Z)) (SMP24827); De Novo Triacylglycerol Biosynthesis TG(20:4(5Z,8Z,11Z,14Z)/20:1(11Z)/20:4(5Z,8Z,11Z,14Z)) (SMP24822); De Novo Triacylglycerol Biosynthesis TG(20:4(5Z,8Z,11Z,14Z)/20:1(11Z)/20:4(8Z,11Z,14Z,17Z)) (SMP24828); De Novo Triacylglycerol Biosynthesis TG(20:4(5Z,8Z,11Z,14Z)/20:1(11Z)/20:5(5Z,8Z,11Z,14Z,17Z)) (SMP24829); De Novo Triacylglycerol Biosynthesis TG(20:4(5Z,8Z,11Z,14Z)/20:1(11Z)/22:2(13Z,16Z)) (SMP24823); De Novo Triacylglycerol Biosynthesis TG(20:4(5Z,8Z,11Z,14Z)/20:1(11Z)/22:4(7Z,10Z,13Z,16Z)) (SMP24824); De Novo Triacylglycerol Biosynthesis TG(20:4(5Z,8Z,11Z,14Z)/20:1(11Z)/22:5(4Z,7Z,10Z,13Z,16Z)) (SMP24825); De Novo Triacylglycerol Biosynthesis TG(20:4(5Z,8Z,11Z,14Z)/20:1(11Z)/22:5(7Z,10Z,13Z,16Z,19Z)) (SMP24830); De Novo Triacylglycerol Biosynthesis TG(20:4(5Z,8Z,11Z,14Z)/20:1(11Z)/22:6(4Z,7Z,10Z,13Z,16Z,19Z)) (SMP24831); De Novo Triacylglycerol Biosynthesis TG(20:4(5Z,8Z,11Z,14Z)/20:2(11Z,14Z)/18:3(9Z,12Z,15Z)) (SMP35263); De Novo Triacylglycerol Biosynthesis TG(20:4(5Z,8Z,11Z,14Z)/20:2(11Z,14Z)/18:4(6Z,9Z,12Z,15Z)) (SMP35264); De Novo Triacylglycerol Biosynthesis TG(20:4(5Z,8Z,11Z,14Z)/20:2(11Z,14Z)/20:4(5Z,8Z,11Z,14Z)) (SMP35265); De Novo Triacylglycerol Biosynthesis TG(20:4(5Z,8Z,11Z,14Z)/20:2(11Z,14Z)/20:4(8Z,11Z,14Z,17Z)) (SMP35266); De Novo Triacylglycerol Biosynthesis TG(20:4(5Z,8Z,11Z,14Z)/20:2(11Z,14Z)/20:5(5Z,8Z,11Z,14Z,17Z)) (SMP35267); De Novo Triacylglycerol Biosynthesis TG(20:4(5Z,8Z,11Z,14Z)/20:2(11Z,14Z)/22:2(13Z,16Z)) (SMP35268); De Novo Triacylglycerol Biosynthesis TG(20:4(5Z,8Z,11Z,14Z)/20:2(11Z,14Z)/22:4(7Z,10Z,13Z,16Z)) (SMP35269); De Novo Triacylglycerol Biosynthesis TG(20:4(5Z,8Z,11Z,14Z)/20:2(11Z,14Z)/22:5(4Z,7Z,10Z,13Z,16Z)) (SMP35270); De Novo Triacylglycerol Biosynthesis TG(20:4(5Z,8Z,11Z,14Z)/20:2(11Z,14Z)/22:5(7Z,10Z,13Z,16Z,19Z)) (SMP35271); De Novo Triacylglycerol Biosynthesis TG(20:4(5Z,8Z,11Z,14Z)/20:2(11Z,14Z)/22:6(4Z,7Z,10Z,13Z,16Z,19Z)) (SMP35272); De Novo Triacylglycerol Biosynthesis TG(20:4(5Z,8Z,11Z,14Z)/20:3(5Z,8Z,11Z)/18:3(9Z,12Z,15Z)) (SMP24836); De Novo Triacylglycerol Biosynthesis TG(20:4(5Z,8Z,11Z,14Z)/20:3(5Z,8Z,11Z)/18:4(6Z,9Z,12Z,15Z)) (SMP24837); De Novo Triacylglycerol Biosynthesis TG(20:4(5Z,8Z,11Z,14Z)/20:3(5Z,8Z,11Z)/20:4(5Z,8Z,11Z,14Z)) (SMP24832); De Novo Triacylglycerol Biosynthesis TG(20:4(5Z,8Z,11Z,14Z)/20:3(5Z,8Z,11Z)/20:4(8Z,11Z,14Z,17Z)) (SMP24838); De Novo Triacylglycerol Biosynthesis TG(20:4(5Z,8Z,11Z,14Z)/20:3(5Z,8Z,11Z)/20:5(5Z,8Z,11Z,14Z,17Z)) (SMP24839); De Novo Triacylglycerol Biosynthesis TG(20:4(5Z,8Z,11Z,14Z)/20:3(5Z,8Z,11Z)/22:2(13Z,16Z)) (SMP24833); De Novo Triacylglycerol Biosynthesis TG(20:4(5Z,8Z,11Z,14Z)/20:3(5Z,8Z,11Z)/22:4(7Z,10Z,13Z,16Z)) (SMP24834); De Novo Triacylglycerol Biosynthesis TG(20:4(5Z,8Z,11Z,14Z)/20:3(5Z,8Z,11Z)/22:5(4Z,7Z,10Z,13Z,16Z)) (SMP24835); De Novo Triacylglycerol Biosynthesis TG(20:4(5Z,8Z,11Z,14Z)/20:3(5Z,8Z,11Z)/22:5(7Z,10Z,13Z,16Z,19Z)) (SMP24840); De Novo Triacylglycerol Biosynthesis TG(20:4(5Z,8Z,11Z,14Z)/20:3(5Z,8Z,11Z)/22:6(4Z,7Z,10Z,13Z,16Z,19Z)) (SMP24841); De Novo Triacylglycerol Biosynthesis TG(20:4(5Z,8Z,11Z,14Z)/20:3(8Z,11Z,14Z)/18:3(9Z,12Z,15Z)) (SMP35273); De Novo Triacylglycerol Biosynthesis TG(20:4(5Z,8Z,11Z,14Z)/20:3(8Z,11Z,14Z)/18:4(6Z,9Z,12Z,15Z)) (SMP35274); De Novo Triacylglycerol Biosynthesis TG(20:4(5Z,8Z,11Z,14Z)/20:3(8Z,11Z,14Z)/20:4(5Z,8Z,11Z,14Z)) (SMP35275); De Novo Triacylglycerol Biosynthesis TG(20:4(5Z,8Z,11Z,14Z)/20:3(8Z,11Z,14Z)/20:4(8Z,11Z,14Z,17Z)) (SMP35276); De Novo Triacylglycerol Biosynthesis TG(20:4(5Z,8Z,11Z,14Z)/20:3(8Z,11Z,14Z)/20:5(5Z,8Z,11Z,14Z,17Z)) (SMP35277); De Novo Triacylglycerol Biosynthesis TG(20:4(5Z,8Z,11Z,14Z)/20:3(8Z,11Z,14Z)/22:2(13Z,16Z)) (SMP35278); De Novo Triacylglycerol Biosynthesis TG(20:4(5Z,8Z,11Z,14Z)/20:3(8Z,11Z,14Z)/22:4(7Z,10Z,13Z,16Z)) (SMP35279); De Novo Triacylglycerol Biosynthesis TG(20:4(5Z,8Z,11Z,14Z)/20:3(8Z,11Z,14Z)/22:5(4Z,7Z,10Z,13Z,16Z)) (SMP35280); De Novo Triacylglycerol Biosynthesis TG(20:4(5Z,8Z,11Z,14Z)/20:3(8Z,11Z,14Z)/22:5(7Z,10Z,13Z,16Z,19Z)) (SMP35281); De Novo Triacylglycerol Biosynthesis TG(20:4(5Z,8Z,11Z,14Z)/20:3(8Z,11Z,14Z)/22:6(4Z,7Z,10Z,13Z,16Z,19Z)) (SMP35282); De Novo Triacylglycerol Biosynthesis TG(20:4(5Z,8Z,11Z,14Z)/20:4(5Z,8Z,11Z,14Z)/18:3(9Z,12Z,15Z)) (SMP16144); De Novo Triacylglycerol Biosynthesis TG(20:4(5Z,8Z,11Z,14Z)/20:4(5Z,8Z,11Z,14Z)/18:4(6Z,9Z,12Z,15Z)) (SMP24881); De Novo Triacylglycerol Biosynthesis TG(20:4(5Z,8Z,11Z,14Z)/20:4(5Z,8Z,11Z,14Z)/20:4(5Z,8Z,11Z,14Z)) (SMP16022); De Novo Triacylglycerol Biosynthesis TG(20:4(5Z,8Z,11Z,14Z)/20:4(5Z,8Z,11Z,14Z)/20:4(8Z,11Z,14Z,17Z)) (SMP24882); De Novo Triacylglycerol Biosynthesis TG(20:4(5Z,8Z,11Z,14Z)/20:4(5Z,8Z,11Z,14Z)/20:5(5Z,8Z,11Z,14Z,17Z)) (SMP24883); De Novo Triacylglycerol Biosynthesis TG(20:4(5Z,8Z,11Z,14Z)/20:4(5Z,8Z,11Z,14Z)/22:2(13Z,16Z)) (SMP24878); De Novo Triacylglycerol Biosynthesis TG(20:4(5Z,8Z,11Z,14Z)/20:4(5Z,8Z,11Z,14Z)/22:4(7Z,10Z,13Z,16Z)) (SMP24879); De Novo Triacylglycerol Biosynthesis TG(20:4(5Z,8Z,11Z,14Z)/20:4(5Z,8Z,11Z,14Z)/22:5(4Z,7Z,10Z,13Z,16Z)) (SMP24880); De Novo Triacylglycerol Biosynthesis TG(20:4(5Z,8Z,11Z,14Z)/20:4(5Z,8Z,11Z,14Z)/22:5(7Z,10Z,13Z,16Z,19Z)) (SMP24884); De Novo Triacylglycerol Biosynthesis TG(20:4(5Z,8Z,11Z,14Z)/20:4(5Z,8Z,11Z,14Z)/22:6(4Z,7Z,10Z,13Z,16Z,19Z)) (SMP16145); De Novo Triacylglycerol Biosynthesis TG(20:4(5Z,8Z,11Z,14Z)/20:4(8Z,11Z,14Z,17Z)/18:3(9Z,12Z,15Z)) (SMP24939); De Novo Triacylglycerol Biosynthesis TG(20:4(5Z,8Z,11Z,14Z)/20:4(8Z,11Z,14Z,17Z)/18:4(6Z,9Z,12Z,15Z)) (SMP24940); De Novo Triacylglycerol Biosynthesis TG(20:4(5Z,8Z,11Z,14Z)/20:4(8Z,11Z,14Z,17Z)/20:4(5Z,8Z,11Z,14Z)) (SMP24935); De Novo Triacylglycerol Biosynthesis TG(20:4(5Z,8Z,11Z,14Z)/20:4(8Z,11Z,14Z,17Z)/20:4(8Z,11Z,14Z,17Z)) (SMP24941); De Novo Triacylglycerol Biosynthesis TG(20:4(5Z,8Z,11Z,14Z)/20:4(8Z,11Z,14Z,17Z)/20:5(5Z,8Z,11Z,14Z,17Z)) (SMP24942); De Novo Triacylglycerol Biosynthesis TG(20:4(5Z,8Z,11Z,14Z)/20:4(8Z,11Z,14Z,17Z)/22:2(13Z,16Z)) (SMP24936); De Novo Triacylglycerol Biosynthesis TG(20:4(5Z,8Z,11Z,14Z)/20:4(8Z,11Z,14Z,17Z)/22:4(7Z,10Z,13Z,16Z)) (SMP24937); De Novo Triacylglycerol Biosynthesis TG(20:4(5Z,8Z,11Z,14Z)/20:4(8Z,11Z,14Z,17Z)/22:5(4Z,7Z,10Z,13Z,16Z)) (SMP24938); De Novo Triacylglycerol Biosynthesis TG(20:4(5Z,8Z,11Z,14Z)/20:4(8Z,11Z,14Z,17Z)/22:5(7Z,10Z,13Z,16Z,19Z)) (SMP24943); De Novo Triacylglycerol Biosynthesis TG(20:4(5Z,8Z,11Z,14Z)/20:4(8Z,11Z,14Z,17Z)/22:6(4Z,7Z,10Z,13Z,16Z,19Z)) (SMP24944); De Novo Triacylglycerol Biosynthesis TG(20:4(5Z,8Z,11Z,14Z)/20:5(5Z,8Z,11Z,14Z,17Z)/18:3(9Z,12Z,15Z)) (SMP24949); De Novo Triacylglycerol Biosynthesis TG(20:4(5Z,8Z,11Z,14Z)/20:5(5Z,8Z,11Z,14Z,17Z)/18:4(6Z,9Z,12Z,15Z)) (SMP24950); De Novo Triacylglycerol Biosynthesis TG(20:4(5Z,8Z,11Z,14Z)/20:5(5Z,8Z,11Z,14Z,17Z)/20:4(5Z,8Z,11Z,14Z)) (SMP24945); De Novo Triacylglycerol Biosynthesis TG(20:4(5Z,8Z,11Z,14Z)/20:5(5Z,8Z,11Z,14Z,17Z)/20:4(8Z,11Z,14Z,17Z)) (SMP24951); De Novo Triacylglycerol Biosynthesis TG(20:4(5Z,8Z,11Z,14Z)/20:5(5Z,8Z,11Z,14Z,17Z)/20:5(5Z,8Z,11Z,14Z,17Z)) (SMP24952); De Novo Triacylglycerol Biosynthesis TG(20:4(5Z,8Z,11Z,14Z)/20:5(5Z,8Z,11Z,14Z,17Z)/22:2(13Z,16Z)) (SMP24946); De Novo Triacylglycerol Biosynthesis TG(20:4(5Z,8Z,11Z,14Z)/20:5(5Z,8Z,11Z,14Z,17Z)/22:4(7Z,10Z,13Z,16Z)) (SMP24947); De Novo Triacylglycerol Biosynthesis TG(20:4(5Z,8Z,11Z,14Z)/20:5(5Z,8Z,11Z,14Z,17Z)/22:5(4Z,7Z,10Z,13Z,16Z)) (SMP24948); De Novo Triacylglycerol Biosynthesis TG(20:4(5Z,8Z,11Z,14Z)/20:5(5Z,8Z,11Z,14Z,17Z)/22:5(7Z,10Z,13Z,16Z,19Z)) (SMP24953); De Novo Triacylglycerol Biosynthesis TG(20:4(5Z,8Z,11Z,14Z)/20:5(5Z,8Z,11Z,14Z,17Z)/22:6(4Z,7Z,10Z,13Z,16Z,19Z)) (SMP24954); De Novo Triacylglycerol Biosynthesis TG(20:4(5Z,8Z,11Z,14Z)/22:0/18:3(9Z,12Z,15Z)) (SMP24770); De Novo Triacylglycerol Biosynthesis TG(20:4(5Z,8Z,11Z,14Z)/22:0/18:4(6Z,9Z,12Z,15Z)) (SMP24771); De Novo Triacylglycerol Biosynthesis TG(20:4(5Z,8Z,11Z,14Z)/22:0/20:4(5Z,8Z,11Z,14Z)) (SMP24766); De Novo Triacylglycerol Biosynthesis TG(20:4(5Z,8Z,11Z,14Z)/22:0/20:4(8Z,11Z,14Z,17Z)) (SMP24772); De Novo Triacylglycerol Biosynthesis TG(20:4(5Z,8Z,11Z,14Z)/22:0/20:5(5Z,8Z,11Z,14Z,17Z)) (SMP24773); De Novo Triacylglycerol Biosynthesis TG(20:4(5Z,8Z,11Z,14Z)/22:0/22:2(13Z,16Z)) (SMP24767); De Novo Triacylglycerol Biosynthesis TG(20:4(5Z,8Z,11Z,14Z)/22:0/22:4(7Z,10Z,13Z,16Z)) (SMP24768); De Novo Triacylglycerol Biosynthesis TG(20:4(5Z,8Z,11Z,14Z)/22:0/22:5(4Z,7Z,10Z,13Z,16Z)) (SMP24769); De Novo Triacylglycerol Biosynthesis TG(20:4(5Z,8Z,11Z,14Z)/22:0/22:5(7Z,10Z,13Z,16Z,19Z)) (SMP24774); De Novo Triacylglycerol Biosynthesis TG(20:4(5Z,8Z,11Z,14Z)/22:0/22:6(4Z,7Z,10Z,13Z,16Z,19Z)) (SMP24775); De Novo Triacylglycerol Biosynthesis TG(20:4(5Z,8Z,11Z,14Z)/22:1(13Z)/18:3(9Z,12Z,15Z)) (SMP24846); De Novo Triacylglycerol Biosynthesis TG(20:4(5Z,8Z,11Z,14Z)/22:1(13Z)/18:4(6Z,9Z,12Z,15Z)) (SMP24847); De Novo Triacylglycerol Biosynthesis TG(20:4(5Z,8Z,11Z,14Z)/22:1(13Z)/20:4(5Z,8Z,11Z,14Z)) (SMP24842); De Novo Triacylglycerol Biosynthesis TG(20:4(5Z,8Z,11Z,14Z)/22:1(13Z)/20:4(8Z,11Z,14Z,17Z)) (SMP24848); De Novo Triacylglycerol Biosynthesis TG(20:4(5Z,8Z,11Z,14Z)/22:1(13Z)/20:5(5Z,8Z,11Z,14Z,17Z)) (SMP24849); De Novo Triacylglycerol Biosynthesis TG(20:4(5Z,8Z,11Z,14Z)/22:1(13Z)/22:2(13Z,16Z)) (SMP24843); De Novo Triacylglycerol Biosynthesis TG(20:4(5Z,8Z,11Z,14Z)/22:1(13Z)/22:4(7Z,10Z,13Z,16Z)) (SMP24844); De Novo Triacylglycerol Biosynthesis TG(20:4(5Z,8Z,11Z,14Z)/22:1(13Z)/22:5(4Z,7Z,10Z,13Z,16Z)) (SMP24845); De Novo Triacylglycerol Biosynthesis TG(20:4(5Z,8Z,11Z,14Z)/22:1(13Z)/22:5(7Z,10Z,13Z,16Z,19Z)) (SMP24850); De Novo Triacylglycerol Biosynthesis TG(20:4(5Z,8Z,11Z,14Z)/22:1(13Z)/22:6(4Z,7Z,10Z,13Z,16Z,19Z)) (SMP24851); De Novo Triacylglycerol Biosynthesis TG(20:4(5Z,8Z,11Z,14Z)/22:2(13Z,16Z)/18:3(9Z,12Z,15Z)) (SMP24889); De Novo Triacylglycerol Biosynthesis TG(20:4(5Z,8Z,11Z,14Z)/22:2(13Z,16Z)/18:4(6Z,9Z,12Z,15Z)) (SMP24890); De Novo Triacylglycerol Biosynthesis TG(20:4(5Z,8Z,11Z,14Z)/22:2(13Z,16Z)/20:4(5Z,8Z,11Z,14Z)) (SMP24885); De Novo Triacylglycerol Biosynthesis TG(20:4(5Z,8Z,11Z,14Z)/22:2(13Z,16Z)/20:4(8Z,11Z,14Z,17Z)) (SMP24891); De Novo Triacylglycerol Biosynthesis TG(20:4(5Z,8Z,11Z,14Z)/22:2(13Z,16Z)/20:5(5Z,8Z,11Z,14Z,17Z)) (SMP24892); De Novo Triacylglycerol Biosynthesis TG(20:4(5Z,8Z,11Z,14Z)/22:2(13Z,16Z)/22:2(13Z,16Z)) (SMP24886); De Novo Triacylglycerol Biosynthesis TG(20:4(5Z,8Z,11Z,14Z)/22:2(13Z,16Z)/22:4(7Z,10Z,13Z,16Z)) (SMP24887); De Novo Triacylglycerol Biosynthesis TG(20:4(5Z,8Z,11Z,14Z)/22:2(13Z,16Z)/22:5(4Z,7Z,10Z,13Z,16Z)) (SMP24888); De Novo Triacylglycerol Biosynthesis TG(20:4(5Z,8Z,11Z,14Z)/22:2(13Z,16Z)/22:5(7Z,10Z,13Z,16Z,19Z)) (SMP24893); De Novo Triacylglycerol Biosynthesis TG(20:4(5Z,8Z,11Z,14Z)/22:2(13Z,16Z)/22:6(4Z,7Z,10Z,13Z,16Z,19Z)) (SMP24894); De Novo Triacylglycerol Biosynthesis TG(20:4(5Z,8Z,11Z,14Z)/22:4(7Z,10Z,13Z,16Z)/18:3(9Z,12Z,15Z)) (SMP24899); De Novo Triacylglycerol Biosynthesis TG(20:4(5Z,8Z,11Z,14Z)/22:4(7Z,10Z,13Z,16Z)/18:4(6Z,9Z,12Z,15Z)) (SMP24900); De Novo Triacylglycerol Biosynthesis TG(20:4(5Z,8Z,11Z,14Z)/22:4(7Z,10Z,13Z,16Z)/20:4(5Z,8Z,11Z,14Z)) (SMP24895); De Novo Triacylglycerol Biosynthesis TG(20:4(5Z,8Z,11Z,14Z)/22:4(7Z,10Z,13Z,16Z)/20:4(8Z,11Z,14Z,17Z)) (SMP24901); De Novo Triacylglycerol Biosynthesis TG(20:4(5Z,8Z,11Z,14Z)/22:4(7Z,10Z,13Z,16Z)/20:5(5Z,8Z,11Z,14Z,17Z)) (SMP24902); De Novo Triacylglycerol Biosynthesis TG(20:4(5Z,8Z,11Z,14Z)/22:4(7Z,10Z,13Z,16Z)/22:2(13Z,16Z)) (SMP24896); De Novo Triacylglycerol Biosynthesis TG(20:4(5Z,8Z,11Z,14Z)/22:4(7Z,10Z,13Z,16Z)/22:4(7Z,10Z,13Z,16Z)) (SMP24897); De Novo Triacylglycerol Biosynthesis TG(20:4(5Z,8Z,11Z,14Z)/22:4(7Z,10Z,13Z,16Z)/22:5(4Z,7Z,10Z,13Z,16Z)) (SMP24898); De Novo Triacylglycerol Biosynthesis TG(20:4(5Z,8Z,11Z,14Z)/22:4(7Z,10Z,13Z,16Z)/22:5(7Z,10Z,13Z,16Z,19Z)) (SMP24903); De Novo Triacylglycerol Biosynthesis TG(20:4(5Z,8Z,11Z,14Z)/22:4(7Z,10Z,13Z,16Z)/22:6(4Z,7Z,10Z,13Z,16Z,19Z)) (SMP24904); De Novo Triacylglycerol Biosynthesis TG(20:4(5Z,8Z,11Z,14Z)/22:5(4Z,7Z,10Z,13Z,16Z)/18:3(9Z,12Z,15Z)) (SMP24909); De Novo Triacylglycerol Biosynthesis TG(20:4(5Z,8Z,11Z,14Z)/22:5(4Z,7Z,10Z,13Z,16Z)/18:4(6Z,9Z,12Z,15Z)) (SMP24910); De Novo Triacylglycerol Biosynthesis TG(20:4(5Z,8Z,11Z,14Z)/22:5(4Z,7Z,10Z,13Z,16Z)/20:4(5Z,8Z,11Z,14Z)) (SMP24905); De Novo Triacylglycerol Biosynthesis TG(20:4(5Z,8Z,11Z,14Z)/22:5(4Z,7Z,10Z,13Z,16Z)/20:4(8Z,11Z,14Z,17Z)) (SMP24911); De Novo Triacylglycerol Biosynthesis TG(20:4(5Z,8Z,11Z,14Z)/22:5(4Z,7Z,10Z,13Z,16Z)/20:5(5Z,8Z,11Z,14Z,17Z)) (SMP24912); De Novo Triacylglycerol Biosynthesis TG(20:4(5Z,8Z,11Z,14Z)/22:5(4Z,7Z,10Z,13Z,16Z)/22:2(13Z,16Z)) (SMP24906); De Novo Triacylglycerol Biosynthesis TG(20:4(5Z,8Z,11Z,14Z)/22:5(4Z,7Z,10Z,13Z,16Z)/22:4(7Z,10Z,13Z,16Z)) (SMP24907); De Novo Triacylglycerol Biosynthesis TG(20:4(5Z,8Z,11Z,14Z)/22:5(4Z,7Z,10Z,13Z,16Z)/22:5(4Z,7Z,10Z,13Z,16Z)) (SMP24908); De Novo Triacylglycerol Biosynthesis TG(20:4(5Z,8Z,11Z,14Z)/22:5(4Z,7Z,10Z,13Z,16Z)/22:5(7Z,10Z,13Z,16Z,19Z)) (SMP24913); De Novo Triacylglycerol Biosynthesis TG(20:4(5Z,8Z,11Z,14Z)/22:5(4Z,7Z,10Z,13Z,16Z)/22:6(4Z,7Z,10Z,13Z,16Z,19Z)) (SMP24914); De Novo Triacylglycerol Biosynthesis TG(20:4(5Z,8Z,11Z,14Z)/22:5(7Z,10Z,13Z,16Z,19Z)/18:3(9Z,12Z,15Z)) (SMP24959); De Novo Triacylglycerol Biosynthesis TG(20:4(5Z,8Z,11Z,14Z)/22:5(7Z,10Z,13Z,16Z,19Z)/18:4(6Z,9Z,12Z,15Z)) (SMP24960); De Novo Triacylglycerol Biosynthesis TG(20:4(5Z,8Z,11Z,14Z)/22:5(7Z,10Z,13Z,16Z,19Z)/20:4(5Z,8Z,11Z,14Z)) (SMP24955); De Novo Triacylglycerol Biosynthesis TG(20:4(5Z,8Z,11Z,14Z)/22:5(7Z,10Z,13Z,16Z,19Z)/20:4(8Z,11Z,14Z,17Z)) (SMP24961); De Novo Triacylglycerol Biosynthesis TG(20:4(5Z,8Z,11Z,14Z)/22:5(7Z,10Z,13Z,16Z,19Z)/20:5(5Z,8Z,11Z,14Z,17Z)) (SMP24962); De Novo Triacylglycerol Biosynthesis TG(20:4(5Z,8Z,11Z,14Z)/22:5(7Z,10Z,13Z,16Z,19Z)/22:2(13Z,16Z)) (SMP24956); De Novo Triacylglycerol Biosynthesis TG(20:4(5Z,8Z,11Z,14Z)/22:5(7Z,10Z,13Z,16Z,19Z)/22:4(7Z,10Z,13Z,16Z)) (SMP24957); De Novo Triacylglycerol Biosynthesis TG(20:4(5Z,8Z,11Z,14Z)/22:5(7Z,10Z,13Z,16Z,19Z)/22:5(4Z,7Z,10Z,13Z,16Z)) (SMP24958); De Novo Triacylglycerol Biosynthesis TG(20:4(5Z,8Z,11Z,14Z)/22:5(7Z,10Z,13Z,16Z,19Z)/22:5(7Z,10Z,13Z,16Z,19Z)) (SMP24963); De Novo Triacylglycerol Biosynthesis TG(20:4(5Z,8Z,11Z,14Z)/22:5(7Z,10Z,13Z,16Z,19Z)/22:6(4Z,7Z,10Z,13Z,16Z,19Z)) (SMP24964); De Novo Triacylglycerol Biosynthesis TG(20:4(5Z,8Z,11Z,14Z)/22:6(4Z,7Z,10Z,13Z,16Z,19Z)/18:3(9Z,12Z,15Z)) (SMP24969); De Novo Triacylglycerol Biosynthesis TG(20:4(5Z,8Z,11Z,14Z)/22:6(4Z,7Z,10Z,13Z,16Z,19Z)/18:4(6Z,9Z,12Z,15Z)) (SMP24970); De Novo Triacylglycerol Biosynthesis TG(20:4(5Z,8Z,11Z,14Z)/22:6(4Z,7Z,10Z,13Z,16Z,19Z)/20:4(5Z,8Z,11Z,14Z)) (SMP24965); De Novo Triacylglycerol Biosynthesis TG(20:4(5Z,8Z,11Z,14Z)/22:6(4Z,7Z,10Z,13Z,16Z,19Z)/20:4(8Z,11Z,14Z,17Z)) (SMP24971); De Novo Triacylglycerol Biosynthesis TG(20:4(5Z,8Z,11Z,14Z)/22:6(4Z,7Z,10Z,13Z,16Z,19Z)/20:5(5Z,8Z,11Z,14Z,17Z)) (SMP24972); De Novo Triacylglycerol Biosynthesis TG(20:4(5Z,8Z,11Z,14Z)/22:6(4Z,7Z,10Z,13Z,16Z,19Z)/22:2(13Z,16Z)) (SMP24966); De Novo Triacylglycerol Biosynthesis TG(20:4(5Z,8Z,11Z,14Z)/22:6(4Z,7Z,10Z,13Z,16Z,19Z)/22:4(7Z,10Z,13Z,16Z)) (SMP24967); De Novo Triacylglycerol Biosynthesis TG(20:4(5Z,8Z,11Z,14Z)/22:6(4Z,7Z,10Z,13Z,16Z,19Z)/22:5(4Z,7Z,10Z,13Z,16Z)) (SMP24968)